Exchange and demand reactions in Gardnerella vaginalis ATCC 14018 = JCM 11026
Subsystem of 585528.11 (emmamglass/Gardnerella_Pangenome), a genome-scale metabolic model of Gardnerella vaginalis ATCC 14018 = JCM 11026. It holds 44 reactions.

Boundary reactions, extracellular, both ways: Squalene 2,3-oxide; L-Histidine; Co3+; Na+; Tetrathionate; Mg; Dethiobiotin; FADH2; 4MOP; 3MOP; Manganese(IV) oxide; Ca2+; K+; Fe2+; TPP; Mn2+; methymenaquinol 7; H+; Ubiquinone-8; L-Alanine; L-Arginine; L-Asparagine; L-Aspartate; L-Cysteine; L-Glutamine; L-Glutamate; Glycine; L-Isoleucine; L-Leucine; L-Lysine; L-Methionine; L-Phenylalanine; L-Proline; L-Serine; L-Threonine; L-Tryptophan; L-Tyrosine; L-Valine; D-Glucose; Co2+; Cl-; Histidine; N2.

Boundary reactions, cytosol, leaves the system: Biomass.